Others in Bacteroides dorei CL03T12C01
Subsystem of AGORA2 Bacteroides dorei CL03T12C01, a genome-scale metabolic model of Bacteroides dorei CL03T12C01, version 2.01. It holds 3 reactions and 4 genes.

1. NG,NG-Dimethyl-L-arginine dimethylamidohydrolase (DMLARGAH), EC 3.5.3.18
   NG,NG-Dimethyl-L-arginine + H2O ⇌ L-citrulline + Dimethylamine  (cytosol)
   Genes: ABI39_RS11280

2. NADPH protein-disulfide oxidoreductase (PRODTHLOX)
   NADP+ + Protein dithiol ⇌ H+ + NADPH + Protein disulfide  (cytosol)
   Genes: ABI39_RS10645

3. triphosphoribosyl-dephospho-CoA synthase (TPRDPCOAS)
   ATP + Dephospho-CoA + H+ ⇌ Adenine + 2-(5-triphosphoribosyl)-3-dephospho-CoA  (cytosol)
   Genes: ABI39_RS06680 or WP_007841352.1

Genes: ABI39_RS11280, ABI39_RS10645, ABI39_RS06680, WP_007841352.1